Organism: Mus musculus
Category: Metabolite Pathway / Metabolic

Reactions among these elements
1. Dihydroxyacetone phosphate + NADH => Glycerol 3-phosphate + NAD; catalysed by Glycerol-3-phosphate dehydrogenase [NAD(+)], cytoplasmic (Gpd1)
2. Eicosanoyl-CoA + Glycerol 3-phosphate => Coenzyme A + LysoPA(20:0/0:0); catalysed by Glycerol-3-phosphate acyltransferase (Gpam)
3. LysoPA(20:0/0:0) + Eicosatetraenoyl-CoA => Coenzyme A + PA(20:0/20:4(8Z,11Z,14Z,17Z)); catalysed by 1-Acyl-sn-glycerol-3-phosphate acyltransferase (Agpat2)
4. PA(20:0/20:4(8Z,11Z,14Z,17Z)) + Water => DG(20:0/20:4(8Z,11Z,14Z,17Z)/0:0) + Phosphate; catalysed by Phosphatidate phosphatase (Lpin1)
5. DG(20:0/20:4(8Z,11Z,14Z,17Z)/0:0) + Palmitoleyl-CoA => TG(20:0/20:4(8Z,11Z,14Z,17Z)/16:1(9Z)) + Coenzyme A; catalysed by Diacylglycerol O-acyltransferase

Proteins
Glycerol-3-phosphate dehydrogenase [NAD(+)], cytoplasmic (Gpd1, P13707)

Metabolites
Coenzyme A; DG(20:0/20:4(8Z,11Z,14Z,17Z)/0:0); Dihydroxyacetone phosphate; Eicosanoyl-CoA; Eicosatetraenoyl-CoA; Glycerol 3-phosphate; Hydrogen Ion; LysoPA(20:0/0:0); NAD; NADH; PA(20:0/20:4(8Z,11Z,14Z,17Z)); Palmitoleyl-CoA; Phosphate; TG(20:0/20:4(8Z,11Z,14Z,17Z)/16:1(9Z)); Water

Summary
A triglyceride (TG, triacylglycerol, TAG, or triacylglyceride) is an ester derived from glycerol and three fatty acids. Triglycerides are the main constituents of body fat in humans and other animals, as well as vegetable fat. They are also present in the blood to enable the bidirectional transference of adipose fat and blood glucose from the liver, and are a major component of human skin oils. (Wikipedia) De novo biosynthesis of triglycerides is also known as the phosphatidic acid pathway, and it is mainly associated with the liver and adipose tissue. All membrane-localized enzymes are coloured dark green in the image. First, dihydroxyacetone phosphate (or glycerone phosphate) from glycolysis is used by the cytosolic enzyme glycerol-3-phosphate dehydrogenase [NAD(+)] to synthesize sn-glycerol 3-phosphate. Second, the mitochondrial outer membrane enzyme glycerol-3-phosphate acyltransferase esterifies an acyl-group to the sn-1 position of sn-glycerol 3-phosphate to form 1-acyl-sn-glycerol 3-phosphate (lysophosphatidic acid or LPA). The next three steps are localized to the endoplasmic reticulum membrane. The enzyme 1-acyl-sn-glycerol-3-phosphate acyltransferase converts LPA into phosphatidic acid (1,2-diacyl-sn-glycerol 3-phosphate) by esterifying an acyl-group to the sn-2 position of the glycerol backbone. Next, magnesium-dependent phosphatidate phosphatase catalyzes the conversion of phosphatidic acid into diacylglycerol. Last, the enzyme diacylglycerol O-acyltransferase synthesizes triacylglycerol from diacylglycerol and a fatty acyl-CoA.

References
PMID 3027100, PMID 3755721, PMID 3015943, PMID 1721057, PMID 16682971, PMID 16141072, PMID 9299423, PMID 14656967, PMID 15367102, PMID 11792863, PMID 11138012, PMID 9789033

Pathway: De Novo Triacylglycerol Biosynthesis TG(20:0/20:4(8Z,11Z,14Z,17Z)/16:1(9Z)) (SMP0133818)